Lactobacillus rhamnosus DSM 14870 (Tjmoutinho/Lactobacillus): Amino sugar and nucleotide sugar metabolism
Organism: Lacticaseibacillus rhamnosus
15 reactions and 17 genes.
The model file names no subsystems; reactions are grouped by the subsystem or pathway that their identifiers have in BiGG, VMH, KEGG or MetaCyc, so a group may be only a fragment of its pathway.

1. ATP:L-arabinose 1-phosphotransferase, EC 2.7.1.46
   ATP + L-Arabinose <=> ADP + H+ + beta-L-Arabinose 1-phosphate  (cytosol)
   Genes: 1380361_._3_._peg_._1454 or 1380361_._3_._peg_._1459

2. CDP-3,6-dideoxy-D-glucose 2-epimerase, EC 5.1.3.10
   CDPparatose <=> CDPtyvelose  (cytosol)
   Genes: 1380361_._3_._peg_._742

3. N-Acetyl-D-glucosamine 1-phosphate 1,6-phosphomutase, EC 5.4.2.3
   N-Acetyl-D-glucosamine 6-phosphate <=> N-Acetyl-D-glucosamine1-phosphate  (cytosol)
   Genes: 1380361_._3_._peg_._2118

4. UTP:N-acetyl-alpha-D-glucosamine-1-phosphate uridylyltransferase, EC 2.7.7.23
   UTP + N-Acetyl-D-glucosamine1-phosphate <=> PPi + UDP-N-acetylglucosamine  (cytosol)
   Genes: (1380361_._3_._peg_._1326 and 1380361_._3_._peg_._1326) or 1380361_._3_._peg_._768

5. UDP-N-acetyl-D-glucosamine 2-epimerase, EC 3.2.1.183, 5.1.3.14
   H2O + UDP-N-acetylglucosamine => UDP + N-Acetyl-D-mannosamine  (cytosol)
   Genes: 1380361_._3_._peg_._742

6. UDP-N-acetyl-D-glucosamine 4-epimerase, EC 5.1.3.2, 5.1.3.7
   UDP-N-acetylglucosamine <=> UDP-N-acetyl-D-galactosamine  (cytosol)
   Genes: 1380361_._3_._peg_._2413 or 1380361_._3_._peg_._747

7. UDP-N-acetyl-D-glucosamine 2-epimerase, EC 5.1.3.14
   UDP-N-acetylglucosamine <=> UDP-N-acetyl-D-mannosamine  (cytosol)
   Genes: 1380361_._3_._peg_._742

8. Phosphoenolpyruvate:UDP-N-acetyl-D-glucosamine 1-carboxyvinyl-transferase, EC 2.5.1.7
   UDP-N-acetylglucosamine + Phosphoenolpyruvate <=> Phosphate + UDP-N-acetylglucosamine enolpyruvate  (cytosol)
   Genes: 1380361_._3_._peg_._1308

9. UDP-N-acetylmuramate:NADP+ oxidoreductase, EC 1.1.1.158, 1.3.1.98
   NADP + UDP-MurNAc <=> NADPH + H+ + UDP-N-acetylglucosamine enolpyruvate  (cytosol)
   Genes: 1380361_._3_._peg_._2706

10. N-Acetyl-D-glucosamine-6-phosphate amidohydrolase, EC 3.5.1.25
   H2O + N-Acetyl-D-glucosamine 6-phosphate <=> Acetate + D-Glucosamine phosphate  (cytosol)
   Genes: 1380361_._3_._peg_._2131 or 1380361_._3_._peg_._592

11. D-glucosamine-6-phosphate aminohydrolase (ketol isomerizing), EC 3.5.99.6
   H2O + D-Glucosamine phosphate => NH3 + D-fructose-6-phosphate  (cytosol)
   Genes: 1380361_._3_._peg_._1677

12. D-Glucosamine 1-phosphate 1,6-phosphomutase, EC 5.4.2.10
   D-Glucosamine1-phosphate <=> D-Glucosamine phosphate  (cytosol)
   Genes: 1380361_._3_._peg_._2657 or 1380361_._3_._peg_._2722

13. UDP-glucose 4,6-hydro-lyase (UDP-4-dehydro-6-deoxy-D-glucose-forming), EC 4.2.1.76
   UDP-glucose <=> H2O + UDP-4-oxo-6-deoxy-D-glucose  (cytosol)
   Genes: 1380361_._3_._peg_._1773

14. Acetyl-CoA:D-glucosamine-1-phosphate N-acetyltransferase, EC 2.3.1.157
   Acetyl-CoA + D-Glucosamine1-phosphate => CoA + H+ + N-Acetyl-D-glucosamine1-phosphate  (cytosol)
   Genes: 1380361_._3_._peg_._1326 and 1380361_._3_._peg_._1326

15. ATP:D-galacturonate 1-phosphotransferase, EC 2.7.1.44
   ATP + D-Galacturonate <=> ADP + H+ + D-Galacturonate 1-phosphate  (cytosol)
   Genes: 1380361_._3_._peg_._443